# D-Glucarate and D-Galactarate Degradation (SMP0394099)

Organism: Escherichia coli O103:H2 str. 12009
Category: Metabolite Pathway / Metabolic
Propagated by homology from SMP0000816

## Summary
Galactarate is a naturally occurring dicarboxylic acid analog of D-galactose. E. coli can use both diacid sugars galactarate and D-glucarate as the sole source of carbon for growth. The initial step in the degradation of galactarate is its dehydration to 5-dehydro-4-deoxy-D-glucarate(2--) by galactarate dehydratase. Glucaric acid can also be dehydrated by a glucarate dehydratase resulting in water and 5-dehydro-4-deoxy-D-glucarate(2--). The 5-dehydro-4-deoxy-D-glucarate(2--) is then metabolized by a alpha-dehydro-beta-deoxy-D-glucarate aldolase resulting in pyruvic acid and a tartonate semialdehyde. Pyruvic acid interacts with coenzyme A through a NAD driven Pyruvate dehydrogenase complex resulting in a carbon dioxide, an NADH and an acetyl-CoA. The tartronate semialdehyde interacts with a hydrogen ion through a NADPH driven tartronate semialdehyde reductase resulting in a NADP and a glyceric acid. The glyceric acid is phosphorylated by an ATP-driven glycerate kinase 2 resulting in an ADP, a hydrogen ion and a 2-phosphoglyceric acid. The latter compound is dehydrated by an enolase resulting in the release of water and a phosphoenolpyruvic acid. The phosphoenolpyruvic acid interacts with a hydrogen ion through an ADP driven pyruvate kinase resulting in an ATP and a pyruvic acid. The pyruvic acid then interacts with water and an ATP through a phosphoenolpyruvate synthetase resulting in the release of a hydrogen ion, a phosphate, an AMP and a Phosphoenolpyruvic acid.

## References
PMID 9278503, PMID 16738553, PMID 2407727, PMID 1705543, PMID 9205837, PMID 4942326, PMID 2513001, PMID 16516921, PMID 2674937, PMID 9023191, PMID 9097039, PMID 9097040